Cardiolipin Biosynthesis CL(14:0/22:6(4Z,7Z,10Z,13Z,16Z,19Z)/16:0/22:5(4Z,7Z,10Z,13Z,16Z)) (SMP0661875)

Organism: Rattus norvegicus
Category: Metabolite Pathway / Metabolic

Summary
Cardiolipin (CL) is an important component of the inner mitochondrial membrane where it constitutes about 20% of the total lipid composition. It is essential for the optimal function of numerous enzymes that are involved in mitochondrial energy metabolism (Wikipedia). Cardiolipin biosynthesis occurs mainly in the mitochondria, but there also exists an alternative synthesis route for CDP-diacylglycerol that takes place in the endoplasmic reticulum. This second route may supplement this pathway. All membrane-localized enzymes are coloured dark green in the image. First, dihydroxyacetone phosphate (or glycerone phosphate) from glycolysis is used by the cytosolic enzyme glycerol-3-phosphate dehydrogenase [NAD(+)] to synthesize sn-glycerol 3-phosphate. Second, the mitochondrial outer membrane enzyme glycerol-3-phosphate acyltransferase esterifies an acyl-group to the sn-1 position of sn-glycerol 3-phosphate to form 1-acyl-sn-glycerol 3-phosphate (lysophosphatidic acid or LPA). Third, the enzyme 1-acyl-sn-glycerol-3-phosphate acyltransferase converts LPA into phosphatidic acid (PA or 1,2-diacyl-sn-glycerol 3-phosphate) by esterifying an acyl-group to the sn-2 position of the glycerol backbone. PA is then transferred to the inner mitochondrial membrane to continue cardiolipin synthesis. Fourth, magnesium-dependent phosphatidate cytidylyltransferase catalyzes the conversion of PA into CDP-diacylglycerol. Fifth, CDP-diacylglycerol--glycerol-3-phosphate 3-phosphatidyltransferase synthesizes phosphatidylglycerophosphate (PGP). Sixth, phosphatidylglycerophosphatase and protein-tyrosine phosphatase dephosphorylates PGP to form phosphatidylglycerol (PG). Last, cardiolipin synthase catalyzes the synthesis of cardiolipin by transferring a phosphatidyl group from a second CDP-diacylglycerol to PG. It requires a divalent metal cation cofactor.

References
PMID 15057822, PMID 22673903, PMID 15489334, PMID 15632090